One subsystem of Andres (Talon-Jost/SynCom), a genome-scale metabolic model of an organism or community that the file does not name: 3 reactions and 1 gene.

1. rxn04674, EC 2.1.1.163
   S-Adenosyl-L-methionine + Demethylphylloquinone => H+ + S-Adenosyl-homocysteine + Vitamin K1  (cytosol)
   Genes: gnl_DSMZ_unitig_0_quiver_consensus_505190_504423

2. S-adenosylmethione:2-demthylmenaquinole methyltransferase (menaquinone 8), EC 2.1.1.163
   S-Adenosyl-L-methionine + 2-Demethylmenaquinol 8 => H+ + S-Adenosyl-homocysteine + Menaquinol 8  (cytosol)
   Genes: gnl_DSMZ_unitig_0_quiver_consensus_505190_504423

3. RXN-9220, EC 2.1.1.163
   S-Adenosyl-L-methionine + 2-[(2E,6E,10E,14E,18E)-3,7,11,15,19,23-hexamethyltetracosa-2,6,10,14,18,22-hexaen-1-yl]naphthalene-1,4-diol => H+ + S-Adenosyl-homocysteine + Menaquinol6  (cytosol)
   Genes: gnl_DSMZ_unitig_0_quiver_consensus_505190_504423

Subsystem: menaquinol-13 biosynthesis